One subsystem of Achromobacter xylosoxidans PCF1_G1417 (cristalzucsd/Achromobacter_xylosoxidans), a genome-scale metabolic model of Achromobacter xylosoxidans: 11 reactions and 11 genes.
The model file names no subsystems; reactions are grouped by the subsystem or pathway that their identifiers have in BiGG, VMH, KEGG or MetaCyc, so a group may be only a fragment of its pathway.

1. Sedoheptulose 1,7-bisphosphate D-glyceraldehyde-3-phosphate-lyase, EC 4.1.2.13
   Sedoheptulose 1,7-bisphosphate <-> Dihydroxyacetone phosphate + D-Erythrose 4-phosphate  (cytoplasm)
   Genes: fig|222.451.peg.2891

2. Transaldolase, EC 2.2.1.2
   Glyceraldehyde 3-phosphate + Sedoheptulose 7-phosphate <-> D-Erythrose 4-phosphate + D-Fructose 6-phosphate  (cytoplasm)
   Genes: fig|222.451.peg.2961 or fig|222.451.peg.2961

3. Transketolase, EC 2.2.1.1
   D-Xylulose 5-phosphate + D-Erythrose 4-phosphate <-> Glyceraldehyde 3-phosphate + D-Fructose 6-phosphate  (cytoplasm)
   Genes: (fig|222.451.peg.3442 and fig|222.451.peg.3441) or fig|222.451.peg.2839

4. Transketolase, EC 2.2.1.1
   Alpha-D-Ribose 5-phosphate + D-Xylulose 5-phosphate <-> Glyceraldehyde 3-phosphate + Sedoheptulose 7-phosphate  (cytoplasm)
   Genes: fig|222.451.peg.2839 or fig|222.451.peg.3441 or fig|222.451.peg.2839

5. Ribose-5-phosphate isomerase, EC 5.3.1.6
   Alpha-D-Ribose 5-phosphate <-> D-Ribulose 5-phosphate  (cytoplasm)
   Genes: fig|222.451.peg.5673

6. Ribulose 5-phosphate 3-epimerase, EC 5.1.3.1
   D-Ribulose 5-phosphate <-> D-Xylulose 5-phosphate  (cytoplasm)
   Genes: fig|222.451.peg.1343

7. Glucose 6-phosphate dehydrogenase, EC 1.1.1.363, 1.1.1.49
   NADP+ + D-Glucose 6-phosphate <-> H+ + 6-phospho-D-glucono-1,5-lactone + NADPH  (cytoplasm)
   Genes: fig|222.451.peg.5570

8. 6-phosphogluconolactonase, EC 3.1.1.31
   H2O + 6-phospho-D-glucono-1,5-lactone -> H+ + 6-Phospho-D-gluconate  (cytoplasm)
   Genes: fig|222.451.peg.3072

9. 6-phosphogluconate dehydratase, EC 4.2.1.12
   6-Phospho-D-gluconate -> H2O + 2-Dehydro-3-deoxy-D-gluconate 6-phosphate  (cytoplasm)
   Genes: fig|222.451.peg.900

10. 2-dehydro-3-deoxy-phosphogluconate aldolase, EC 4.1.2.14, 4.1.2.55
   2-Dehydro-3-deoxy-D-gluconate 6-phosphate -> Glyceraldehyde 3-phosphate + Pyruvate  (cytoplasm)
   Genes: fig|222.451.peg.738

11. Phosphogluconate dehydrogenase, EC 1.1.1.44, 1.1.1.351
   6-Phospho-D-gluconate + NADP+ -> D-Ribulose 5-phosphate + NADPH + CO2  (cytoplasm)

Subsystem: Pentose phosphate pathway